output_orthofinder_from_UTI89 (PaulineGHG/aucomana): L-isoleucine biosynthesis I (from threonine)
Organism: an organism or community that the file does not name
5 reactions and 13 genes.

reaction | equation | compartment | EC | gene rule | PMID
2-aceto-2-hydroxy-butyrate synthase | H+ + pyruvate + 2-oxobutanoate → (S)-2-aceto-2-hydroxybutanoate + CO2 | cytosol | - | (ECIAI1_3847) or (ECIAI1_0077) or (ECIAI1_3846) or (ECIAI1_0078) or (ECIAI1_3956) or (ECIAI1_3955) | -
ketol-acid reductoisomerase | H+ + (S)-2-aceto-2-hydroxybutanoate + NADPH → (R)-2,3-dihydroxy-3-methylpentanoate + NADP+ | cytosol | - | ECIAI1_3961 | -
2,3-Dihydroxy-3-methylvalerate dehydratase | (R)-2,3-dihydroxy-3-methylpentanoate → H2O + (3S)-3-methyl-2-oxopentanoate | cytosol | - | ECIAI1_3958 | -
branched-chain amino acid aminotransferase | L-isoleucine + 2-oxoglutarate ⇌ L-glutamate + (3S)-3-methyl-2-oxopentanoate | cytosol | - | ECIAI1_3957 | -
threonine dehydratase, catabolic | L-threonine → (2Z)-2-aminobut-2-enoate + H2O + H+ | cytosol | - | (ECIAI1_3266) or (ECIAI1_3959) or (ECIAI1_3261) or (ECIAI1_1883) | -

Genes: ECIAI1_3961, ECIAI1_3847, ECIAI1_0077, ECIAI1_3846, ECIAI1_0078, ECIAI1_3956, ECIAI1_3955, ECIAI1_3957, ECIAI1_3958, ECIAI1_3266, ECIAI1_3959, ECIAI1_3261, ECIAI1_1883